Cardiolipin Biosynthesis CL(20:2(11Z,14Z)/20:4(5Z,8Z,11Z,14Z)/16:0/16:0) (PW251896)

Organism: Homo sapiens
Category: Metabolic

Description:
Cardiolipin (CL) is an important component of the inner mitochondrial membrane where it constitutes about 20% of the total lipid composition. It is essential for the optimal function of numerous enzymes that are involved in mitochondrial energy metabolism (Wikipedia). Cardiolipin biosynthesis occurs mainly in the mitochondria, but there also exists an alternative synthesis route for CDP-diacylglycerol that takes place in the endoplasmic reticulum. This second route may supplement this pathway. All membrane-localized enzymes are coloured dark green in the image. First, dihydroxyacetone phosphate (or glycerone phosphate) from glycolysis is used by the cytosolic enzyme glycerol-3-phosphate dehydrogenase [NAD(+)] to synthesize sn-glycerol 3-phosphate. Second, the mitochondrial outer membrane enzyme glycerol-3-phosphate acyltransferase esterifies an acyl-group to the sn-1 position of sn-glycerol 3-phosphate to form 1-acyl-sn-glycerol 3-phosphate (lysophosphatidic acid or LPA). Third, the enzyme 1-acyl-sn-glycerol-3-phosphate acyltransferase converts LPA into phosphatidic acid (PA or 1,2-diacyl-sn-glycerol 3-phosphate) by esterifying an acyl-group to the sn-2 position of the glycerol backbone. PA is then transferred to the inner mitochondrial membrane to continue cardiolipin synthesis. Fourth, magnesium-dependent phosphatidate cytidylyltransferase catalyzes the conversion of PA into CDP-diacylglycerol. Fifth, CDP-diacylglycerol--glycerol-3-phosphate 3-phosphatidyltransferase synthesizes phosphatidylglycerophosphate (PGP). Sixth, phosphatidylglycerophosphatase and protein-tyrosine phosphatase dephosphorylates PGP to form phosphatidylglycerol (PG). Last, cardiolipin synthase catalyzes the synthesis of cardiolipin by transferring a phosphatidyl group from a second CDP-diacylglycerol to PG. It requires a divalent metal cation cofactor.

Reactions among these elements:
1. Dihydroxyacetone phosphate + NADH => Glycerol 3-phosphate + NAD; catalyst: Glycerol-3-phosphate dehydrogenase [NAD(+)], cytoplasmic (GPD1)
2. Eicosadienoyl-CoA + Glycerol 3-phosphate => Coenzyme A + LysoPA(20:2(11Z,14Z)/0:0); catalyst: Glycerol-3-phosphate acyltransferase (GPAM)
3. LysoPA(20:2(11Z,14Z)/0:0) + Arachidonyl-CoA => Coenzyme A + PA(20:2(11Z,14Z)/20:4(5Z,8Z,11Z,14Z)); catalyst: 1-Acyl-sn-glycerol-3-phosphate acyltransferase epsilon

Proteins:
Glycerol-3-phosphate dehydrogenase [NAD(+)], cytoplasmic (GPD1, P21695); 1-Acyl-sn-glycerol-3-phosphate acyltransferase epsilon (AGPAT5, Q9NUQ2); Phosphatidate cytidylyltransferase 2 (CDS2, O95674); CDP-diacylglycerol--glycerol-3-phosphate 3-phosphatidyltransferase, mitochondrial (PGS1, Q32NB8); Phosphatidylglycerophosphatase and protein-tyrosine phosphatase 1 (PTPMT1, Q8WUK0); Cardiolipin synthase (CRLS1, Q9UJA2); Glycerol-3-phosphate acyltransferase

Genes in the diagram:
GPAM

Metabolites:
Arachidonyl-CoA; CDP-DG(16:0/16:0); Coenzyme A; Cytidine monophosphate; Cytidine triphosphate; Dihydroxyacetone phosphate; Eicosadienoyl-CoA; Glycerol 3-phosphate; Hydrogen Ion; LysoPA(20:2(11Z,14Z)/0:0); NAD; NADH; PA(20:2(11Z,14Z)/20:4(5Z,8Z,11Z,14Z)); PG(16:0/16:0); Phosphate; Pyrophosphate; Water

References:
PMID 16678169, PMID 21173190, PMID 22409430, PMID 16460752